Lactobacillus fermentum FTDC8312 (Tjmoutinho/Lactobacillus): Streptomycin biosynthesis
Organism: Limosilactobacillus fermentum FTDC8312
4 reactions and 5 genes.
The model file names no subsystems; reactions are grouped by the subsystem or pathway that their identifiers have in BiGG, VMH, KEGG or MetaCyc, so a group may be only a fragment of its pathway.

1. dTDPglucose 4,6-hydro-lyase (rxn01997_c), EC 4.2.1.46
   dTDPglucose => H2O + dTDP-4-oxo-6-deoxy-D-glucose  (cytosol)
   Genes: 1339267_._4_._peg_._1691

2. 1D-myo-Inositol 3-phosphate phosphohydrolase (rxn00883_c), EC 3.1.3.25
   H2O + Inositol 3-phosphate => Phosphate + L-Inositol  (cytosol)
   Genes: 1339267_._4_._peg_._374

3. ATP:streptomycin 6-phosphotransferase (rxn01593_c), EC 2.7.1.72
   ATP + Streptomycin <=> ADP + Streptomycin 6-phosphate  (cytosol)
   Genes: 1339267_._4_._peg_._1616 or 1339267_._4_._peg_._24

4. ATP:D-glucose 6-phosphotransferase (rxn00216_c), EC 2.7.1.1, 2.7.1.2
   ATP + D-Glucose <=> ADP + H+ + D-glucose-6-phosphate  (cytosol)
   Genes: 1339267_._4_._peg_._91